Nitrogen metabolism in Corynebacterium ulcerans 809
Subsystem of Path2Models BMID000000142698, a genome-scale metabolic model of Corynebacterium ulcerans 809. It holds 11 reactions and 9 genes.
The model assigns no subsystems; reactions are grouped by the KEGG pathway of their KEGG reaction, so a group may be only a fragment of its pathway. Arrows are two-way because the pipeline did not curate directions.

- H(+) + L-glutamine zwitterion + ADP + phosphate <-> NH4(+) + ATP + L-glutamate in the intracellular. L-Glutamate:ammonia ligase (ADP-forming) (EC 6.3.1.2), encoded by glnA [CULC809_01552] or CULC809_RS08020 [CULC809_01567].
- H2O + NADP(+) + L-glutamate <-> H(+) + NH4(+) + 2-oxoglutarate + NADPH in the intracellular. L-Glutamate:NADP+ oxidoreductase (deaminating) (EC 1.4.1.13, 1.4.1.2, 1.4.1.3, 1.4.1.4), encoded by gdhA [CULC809_01445].
- H2O + NAD(+) + L-glutamate <-> H(+) + NADH(2-) + NH4(+) + 2-oxoglutarate in the intracellular. L-glutamate:NAD+ oxidoreductase (deaminating) (EC 1.4.1.2, 1.4.1.3, 1.4.1.4), encoded by gdhA [CULC809_01445].
- H(+) + NADH(2-) + 2-oxoglutarate + L-glutamine zwitterion <-> NAD(+) + 2 L-glutamate in the intracellular. L-glutamate:NAD+ oxidoreductase (transaminating) (EC 1.4.1.14), encoded by gdhA [CULC809_01445] or asnB [CULC809_01529].
- H(+) + 2-oxoglutarate + L-glutamine zwitterion + NADPH <-> NADP(+) + 2 L-glutamate in the intracellular. L-Glutamate:NADP+ oxidoreductase (transaminating) (EC 1.4.1.13), encoded by gdhA [CULC809_01445] or asnB [CULC809_01529].
- 5 H(+) + nitrite + 3 NADPH <-> NH4(+) + 2 H2O + 3 NADP(+) in the intracellular. Nitrite reductase (NAD(P)H) (EC 1.7.1.4), encoded by CULC809_RS09875 [CULC809_01927] or nrfH [CULC809_01928].
- 6 H(+) + nitrite + 6 ferrocytochrome c <-> NH4(+) + 2 H2O + 6 ferricytochrome c in the intracellular. ammonia:ferricytochrome-c oxidoreductase (EC 1.7.2.2), encoded by CULC809_RS09875 [CULC809_01927] or nrfH [CULC809_01928].
- 5 H(+) + 3 NADH(2-) + nitrite <-> NH4(+) + 2 H2O + 3 NAD(+) in the intracellular. NIRBD-RXN.c (EC 1.6.6.-, 1.7.1.4), encoded by CULC809_RS09875 [CULC809_01927] or nrfH [CULC809_01928].
- 7 H(+) + nitrite + 6 reduced ferredoxin <-> NH4(+) + 6 oxidized ferredoxin + 2 H2O in the intracellular. Ammonia:ferredoxin oxidoreductase (EC 1.7.7.1), encoded by CULC809_RS09875 [CULC809_01927] or nrfH [CULC809_01928].
- H(+) + nitrite + H2O + flavin mononucleotide + acetaldehyde <-> FMNH2 + nitroethane + dioxygen in the intracellular. ethylnitronate:oxygen 2-oxidoreductase (nitrite-forming) (EC 1.13.12.16), encoded by CULC809_RS03815 [CULC809_00743].
- H(+) + bicarbonate <-> CO(2) + H2O in the intracellular. carbonate hydro-lyase (carbon-dioxide-forming) (EC 1.6.5.4, 4.2.1.1), encoded by CULC809_RS03200 [CULC809_00624] or CULC809_RS09475 [CULC809_01839].